Histidine metabolism in Leuconostoc citreum KM20
Subsystem of KBase model GCF_000026405.1, a genome-scale metabolic model of Leuconostoc citreum KM20. It holds 9 reactions and 2 genes.
The model file names no subsystems; reactions are grouped by the subsystem or pathway that their identifiers have in BiGG, VMH, KEGG or MetaCyc, so a group may be only a fragment of its pathway.

- 2-Oxoglutarate + L-histidinol-phosphate ⇌ L-Glutamate + imidazole acetol-phosphate in the cytosol. 5-Amino-2-oxopentanoate:2-oxoglutarate aminotransferase (EC 2.6.1.9), encoded by LCK_RS06565.
- H2O + L-histidinol-phosphate → Phosphate + L-Histidinol in the cytosol. L-Histidinol-phosphate phosphohydrolase (EC 3.1.3.15), encoded by LCK_RS00910.
- H2O + 2 NAD + L-Histidinol → 2 NADH + 3 H+ + L-Histidine in the cytosol. L-Histidinol:NAD+ oxidoreductase (EC 1.1.1.23), no gene assigned.
- ATP + PRPP → PPi + H+ + Phosphoribosyl-ATP in the cytosol. 1-(5-phospho-D-ribosyl)-ATP:diphosphate phospho-alpha-D-ribosyl-transferase (EC 2.4.2.17), no gene assigned.
- H2O + Phosphoribosyl-ATP → PPi + 2 H+ + Phosphoribosyl-AMP in the cytosol. Phosphoribosyl-ATP pyrophosphohydrolase (EC 3.6.1.31), no gene assigned.
- H2O + Phosphoribosyl-AMP → phosphoribosylformiminoaicar-phosphate in the cytosol. 1-(5-phospho-D-ribosyl)-AMP 1,6-hydrolase (EC 3.5.4.19), no gene assigned.
- H+ + phosphoribosylformiminoaicar-phosphate → phosphoribulosylformimino-AICAR-phosphate in the cytosol. N-(5'-Phospho-D-ribosylformimino)-5-amino-1- (5''-phospho-D-ribosyl)-4-imidazolecarboxamide ketol-isomerase (EC 5.3.1.16), no gene assigned.
- L-Glutamine + phosphoribulosylformimino-AICAR-phosphate → L-Glutamate + 2 H+ + D-erythro-imidazol-glycerol-phosphate + AICAR in the cytosol. Imidazole-glycerol-3-phosphate synthase (EC 2.4.2.-, 4.1.3.-, 4.3.2.10), no gene assigned.
- D-erythro-imidazol-glycerol-phosphate → H2O + imidazole acetol-phosphate in the cytosol. D-erythro-1-(Imidazol-4-yl)glycerol 3-phosphate hydro-lyase (EC 4.2.1.19), no gene assigned.

Genes: LCK_RS06565, LCK_RS00910